L_lactis_3A (DriesClose/Validation-PaRMMoSaHN): L-methionine degradation III
Organism: an organism or community that the file does not name
18 reactions and 11 genes.

1. pyruvate:thiamin diphosphate acetaldehydetransferase (decarboxylating) (rxn00011_c0), EC 2.2.1.6, 4.1.3.18
   H+ + Pyruvate + TPP -> CO2 + 2-Hydroxyethyl-ThPP  (cytosol)
   Genes: EABAIN_00235 and (EABAIN_00240 or EABAIN_06480) and (EABAIN_06315 or EABAIN_06475 or EABAIN_11345)

2. Ethanol:NAD+ oxidoreductase (rxn00543_c0), EC 1.1.1.1
   NAD + Ethanol <-> H+ + NADH + Acetaldehyde  (cytosol)
   Genes: EABAIN_11850

3. Glycerol:NAD+ oxidoreductase (rxn00763_c0), EC 1.1.1.1
   NAD + Glycerol <-> H+ + NADH + D-Glyceraldehyde  (cytosol)
   Genes: EABAIN_01540 or EABAIN_01890 or EABAIN_10490 or EABAIN_11850

4. Retinol:NAD+ oxidoreductase (rxn01530_c0), EC 1.1.1.1
   NAD + Retinol <-> H+ + NADH + Retinal  (cytosol)
   Genes: EABAIN_00310 or EABAIN_11850

5. Propane-1,3-diol:NAD+ 1-oxidoreductase (rxn01710_c0), EC 1.1.1.1
   H+ + NADH + Propanal <-> NAD + Optal  (cytosol)
   Genes: EABAIN_11850

6. Phenylethylalcohol:NAD+ oxidoreductase (rxn01902_c0), EC 1.1.1.1
   NAD + 2-phenylethanol <-> H+ + NADH + alpha-Tolualdehyde  (cytosol)
   Genes: EABAIN_11850

7. 4-Hydroxyphenylethanol:NAD+ oxidoreductase (rxn02996_c0), EC 1.1.1.1
   NAD + Tyrosol <-> H+ + NADH + 4-Hydroxyphenylacetaldehyde  (cytosol)
   Genes: EABAIN_11850

8. rxn03282 (rxn03282_c0), EC 1.1.1.1
   NAD + 5beta-Cholestane-3alpha,7alpha,26-triol <-> H+ + NADH + 3alpha,7alpha-Dihydroxy-5beta-cholestan-26-al  (cytosol)
   Genes: EABAIN_11850

9. 3,4-Dihydroxyphenylethyleneglycol:NAD+ oxidoreductase (rxn03333_c0), EC 1.1.1.1
   NAD + 3,4-Dihydroxyphenylethyleneglycol <-> H+ + NADH + 3,4-Dihydroxymandelaldehyde  (cytosol)
   Genes: EABAIN_11850

10. 3-Methylbutanol:NAD(P) oxidoreductase (rxn03955_c0), EC 1.1.1.1
   NAD + Isoamyl alcohol <-> H+ + NADH + 3-Methylbutanal  (cytosol)
   Genes: EABAIN_11850

11. 1-hydroxymethylnaphthalene:NAD+ oxidoreductase (rxn04726_c0), EC 1.1.1.1
   NAD + 1-Naphthalenemethanol <-> H+ + NADH + 1-Naphthaldehyde  (cytosol)
   Genes: EABAIN_11850

12. (2-naphthyl)methanol:NAD+ oxidoreductase (rxn04736_c0), EC 1.1.1.1
   NAD + (2-Naphthyl)methanol <-> H+ + NADH + 2-Naphthaldehyde  (cytosol)
   Genes: EABAIN_11850

13. Trichloroethanol:NAD+ oxidoreductase (rxn04908_c0), EC 1.1.1.1
   H+ + NADH + Chloral hydrate -> H2O + NAD + Trichloroethanol  (cytosol)
   Genes: EABAIN_11850

14. alcophosphamide:NAD+ oxidoreductase (rxn11809_c0), EC 1.1.1.1
   H+ + NADH + Aldophosphamide <-> NAD + Alcophosphamide  (cytosol)
   Genes: EABAIN_11850

15. 2-phenyl-1,3-propanediol monocarbamate:NAD+ oxidoreductase (rxn11834_c0), EC 1.1.1.1
   NAD + 2-Phenyl-1,3-propanediol monocarbamate <-> H+ + NADH + 3-Carbamoyl-2-phenylpropionaldehyde  (cytosol)
   Genes: EABAIN_11850

16. 4-hydroxy-5-phenyltetrahydro-1,3-oxazin-2-one:NAD+ oxidoreductase (rxn11838_c0), EC 1.1.1.1
   NAD + 4-Hydroxy-5-phenyltetrahydro-1,3-oxazin-2-one <-> H+ + NADH + 5-Phenyl-1,3-oxazinane-2,4-dione  (cytosol)
   Genes: EABAIN_11850

17. trans-3-Chloro-2-propene-1-ol:NAD+ oxidoreductase (rxn14054_c0), EC 1.1.1.1
   NAD + trans-3-Chloro-2-propene-1-ol <-> H+ + NADH + 3-Chloroallyl aldehyde  (cytosol)
   Genes: EABAIN_11850

18. cis-3-Chloro-2-propene-1-ol:NAD+ oxidoreductase (rxn14089_c0), EC 1.1.1.1
   NAD + cis-3-Chloro-2-propene-1-ol <-> H+ + NADH + cis-3-Chloroallyl aldehyde  (cytosol)
   Genes: EABAIN_11850

Genes: EABAIN_00235, EABAIN_00240, EABAIN_06480, EABAIN_06315, EABAIN_06475, EABAIN_11345, EABAIN_11850, EABAIN_01540, EABAIN_01890, EABAIN_10490, EABAIN_00310